Toluene degradation - Acinetobacter sp. Tol 5
KEGG pathway aciz00623
Organism: Acinetobacter sp. Tol 5 (Prokaryotes > Bacteria > other Gammaproteobacteria > Acinetobacter)
Derived from the reference map by orthology, which does not show that the pathway is active here.
Class: Metabolism > Xenobiotics biodegradation and metabolism

Benzene/toluene degradation, benzene => catechol / toluene => 3-methylcatechol (module M00547, partly present):
Step 1: Benzene => cis-1,2-Dihydrobenzene-1,2-diol. Benzene + Oxygen + NADH + H+ <=> cis-1,2-Dihydrobenzene-1,2-diol + NAD+ (R03543, EC 1.14.12.3). Catalysed by benzene/toluene/chlorobenzene dioxygenase subunit alpha: todC1 (TOL5_40060); benzene/toluene/chlorobenzene dioxygenase subunit beta: todC2 (TOL5_40050); benzene/toluene/chlorobenzene dioxygenase ferredoxin component: todB (TOL5_40040).
Step 2: cis-1,2-Dihydrobenzene-1,2-diol => Catechol. cis-1,2-Dihydrobenzene-1,2-diol + NAD+ <=> Catechol + NADH + H+ (R00812, EC 1.3.1.19). Catalysed by cis-1,2-dihydrobenzene-1,2-diol/chlorobenzene dihydrodiol dehydrogenase: todD (TOL5_40020).
Step 3: New starting compound: Toluene => Toluene-cis-dihydrodiol. Toluene + Oxygen + NADH + H+ <=> Toluene-cis-dihydrodiol + NAD+ (R03559, EC 1.14.12.11). Catalysed by benzene/toluene/chlorobenzene dioxygenase subunit alpha: todC1; benzene/toluene/chlorobenzene dioxygenase subunit beta: todC2; benzene/toluene/chlorobenzene dioxygenase ferredoxin component: todB.
Step 4: Toluene-cis-dihydrodiol => 2,3-Dihydroxytoluene. Toluene-cis-dihydrodiol + NAD+ <=> 2,3-Dihydroxytoluene + NADH + H+ (R04088, EC 1.3.1.19). Catalysed by cis-1,2-dihydrobenzene-1,2-diol/chlorobenzene dihydrodiol dehydrogenase: todD.

Further reactions:
* Toluene => o-Cresol. Toluene + Oxygen + NADH + H+ <=> o-Cresol + NAD+ + H2O (R03560, EC 1.14.13.243). Catalysed by phenol/toluene 2-monooxygenase (NADH) P3/A3: mphN (TOL5_10430); phenol/toluene 2-monooxygenase (NADH) P1/A1: mphL (TOL5_10450); phenol/toluene 2-monooxygenase (NADH) P4/A4: mphO (TOL5_10420); phenol/toluene 2-monooxygenase (NADH) P5/A5: mphP (TOL5_10410); phenol/toluene 2-monooxygenase (NADH) P0/A0: mphK (TOL5_10460).
* o-Cresol => 2,3-Dihydroxytoluene. o-Cresol + Oxygen + NADH + H+ <=> 2,3-Dihydroxytoluene + NAD+ + H2O (R03608, EC 1.14.13.243). Catalysed by phenol/toluene 2-monooxygenase (NADH) P3/A3: mphN; phenol/toluene 2-monooxygenase (NADH) P1/A1: mphL; phenol/toluene 2-monooxygenase (NADH) P4/A4: mphO; phenol/toluene 2-monooxygenase (NADH) P5/A5: mphP; phenol/toluene 2-monooxygenase (NADH) P0/A0: mphK.
* 4-Methylcatechol => 3-Methyl-cis,cis-hexadienedioate. 4-Methylcatechol + Oxygen <=> 3-Methyl-cis,cis-hexadienedioate (R05299, EC 1.13.11.1). Catalysed by catechol 1,2-dioxygenase: catA_2 (TOL5_10400), catA_3 (TOL5_10520), catA_4 (TOL5_19260).
* 3-Methyl-cis,cis-hexadienedioate => 4-Methylmuconolactone. 4-Methylmuconolactone <=> 3-Methyl-cis,cis-hexadienedioate (R05300, EC 5.5.1.1). Catalysed by muconate cycloisomerase: dgoD (TOL5_10540).
* 3-Methyl-cis,cis-hexadienedioate <=> 3-Methylmuconolactone (R09229, EC 5.5.1.1). Catalysed by muconate cycloisomerase: dgoD.
